One subsystem of CP053697 (sDiegoMart/coralme), a genome-scale metabolic model of an organism or community that the file does not name: 114 reactions and 87 genes.
The model file names no subsystems; reactions are grouped by the subsystem or pathway that their identifiers have in BiGG, VMH, KEGG or MetaCyc, so a group may be only a fragment of its pathway.

1. 2-Acyl-sn-glycero-3-phosphoethanolamine (n-C14:0) transporter via facilitated diffusion (periplasm)
   2-Acyl-sn-glycero-3-phosphoethanolamine (n-C14:0) [periplasm] → 2-Acyl-sn-glycero-3-phosphoethanolamine (n-C14:0) [cytosol]
   Genes: G_PA14_21750
   MetaNetX MNXR94751

2. 2-Acyl-sn-glycero-3-phosphoethanolamine (n-C14:1) transporter via facilitated diffusion (periplasm)
   2-Acyl-sn-glycero-3-phosphoethanolamine (n-C14:1) [periplasm] → 2-Acyl-sn-glycero-3-phosphoethanolamine (n-C14:1) [cytosol]
   Genes: G_PA14_21750
   MetaNetX MNXR94752

3. 2-Acyl-sn-glycero-3-phosphoglycerol (n-C14:0) transporter via facilitated diffusion (periplasm)
   2-Acyl-sn-glycero-3-phosphoglycerol (n-C14:0) [periplasm] → 2-Acyl-sn-glycero-3-phosphoglycerol (n-C14:0) [cytosol]
   Genes: G_PA14_21750
   MetaNetX MNXR94765

4. 2-Acyl-sn-glycero-3-phosphoglycerol (n-C14:1) transporter via facilitated diffusion (periplasm)
   2-Acyl-sn-glycero-3-phosphoglycerol (n-C14:1) [periplasm] → 2-Acyl-sn-glycero-3-phosphoglycerol (n-C14:1) [cytosol]
   Genes: G_PA14_21750
   MetaNetX MNXR94766

5. H+/Isovalerate symport (periplasm)
   H+ [periplasm] + 3-Methylbutanoic acid [periplasm] → H+ [cytosol] + 3-Methylbutanoic acid [cytosol]
   MetaNetX MNXR94916

6. Na+/Acetate symport (periplasm)
   Sodium [periplasm] + Acetate [periplasm] ⇌ Sodium [cytosol] + Acetate [cytosol]
   Genes: G_PA14_22350
   MetaNetX MNXR95430

7. Adenine transport via proton symport (reversible) (periplasm)
   H+ [periplasm] + Adenine [periplasm] ⇌ H+ [cytosol] + Adenine [cytosol]
   Genes: G_PA14_62440
   Rhea 28719, 28720; MetaNetX MNXR95446

8. L-alanine transport via ABC system (periplasm)
   ATP [cytosol] + H2O [cytosol] + L-Alanine [periplasm] → ADP [cytosol] + Phosphate [cytosol] + H+ [cytosol] + L-Alanine [cytosol]
   Genes: G_PA14_09180 or (G_PA14_09180 and G_PA14_64280)
   MetaNetX MNXR95703

9. D-alanyl-D-alanine (DalaDala) transport via ABC system (periplasm)
   ATP [cytosol] + H2O [cytosol] + D-Alanyl-D-alanine [periplasm] → ADP [cytosol] + Phosphate [cytosol] + H+ [cytosol] + D-Alanyl-D-alanine [cytosol]
   Genes: (G_PA14_58420 or G_PA14_58350) and G_PA14_58440 and G_PA14_58450 and G_PA14_58470 and G_PA14_58490
   MetaNetX MNXR95677

10. L-alanine transport in via sodium symport (periplasm)
   Sodium [periplasm] + L-Alanine [periplasm] → Sodium [cytosol] + L-Alanine [cytosol]
   Genes: G_PA14_35460
   Rhea 29283, 29284; MetaNetX MNXR95692

11. L-arginine transport via ABC system (periplasm), EC 3.6.3.21, 3.6.3.-
   ATP [cytosol] + H2O [cytosol] + L-Arginine [periplasm] → ADP [cytosol] + Phosphate [cytosol] + H+ [cytosol] + L-Arginine [cytosol]
   Genes: G_PA14_26210 and G_PA14_52770 and G_PA14_52780 and G_PA14_52790
   Rhea 29879, 29880; MetaNetX MNXR95952

12. Arginine/ornithine antiporter (periplasm)
   Ornithine [cytosol] + L-Arginine [periplasm] ⇌ L-Arginine [cytosol] + Ornithine [periplasm]
   Genes: G_PA14_68300
   Rhea 34991, 34992; MetaNetX MNXR95946

13. Ornithine transport via ABC system (periplasm), EC 3.6.3.21, 3.6.3.-
   ATP [cytosol] + H2O [cytosol] + Ornithine [periplasm] → ADP [cytosol] + Phosphate [cytosol] + H+ [cytosol] + Ornithine [cytosol]
   Genes: (G_PA14_26210 and G_PA14_52770 and G_PA14_52780 and G_PA14_52790) or (G_PA14_68090 and G_PA14_68080 and G_PA14_68070 and G_PA14_68060)
   Rhea 29883, 29884; MetaNetX MNXR102222

14. Butanesulfonate transport via ABC system (periplasm), EC 3.6.3.-, 3.6.3.36
   ATP [cytosol] + H2O [cytosol] + Butanesulfonate [periplasm] → ADP [cytosol] + Phosphate [cytosol] + H+ [cytosol] + Butanesulfonate [cytosol]
   Genes: G_PA14_19540 and G_PA14_19580 and G_PA14_19570
   MetaNetX MNXR96350

15. L-Cysteinylglycine (Cys-Gly) transport via ABC system (periplasm)
   ATP [cytosol] + H2O [cytosol] + Cys-Gly [periplasm] → ADP [cytosol] + Phosphate [cytosol] + H+ [cytosol] + Cys-Gly [cytosol]
   Genes: (G_PA14_58420 or G_PA14_58350) and G_PA14_58440 and G_PA14_58450 and G_PA14_58470 and G_PA14_58490
   MetaNetX MNXR96656

16. CO2 transporter via diffusion (periplasm)
   CO2 [periplasm] ⇌ CO2 [cytosol]
   Genes: G_PA_s0001
   MetaNetX MNXR96810

17. Chromate transport via ABC system (periplasm), EC 3.6.3.25
   ATP [cytosol] + H2O [cytosol] + Chromate [periplasm] → ADP [cytosol] + Phosphate [cytosol] + H+ [cytosol] + Chromate [cytosol]
   Genes: (G_PA14_03650 and G_PA14_03700 and G_PA14_03680 and G_PA14_03670) or (G_PA14_03650 and G_PA14_03680 and G_PA14_03670 and G_PA14_45110)
   MetaNetX MNXR96912

18. L-cysteine export via facilitated transport
   L-Cysteine [cytosol] → L-Cysteine [periplasm]
   Genes: G_PA14_63190
   Rhea 29655, 29656; MetaNetX MNXR97029

19. D-alanine transport in via proton symport (periplasm)
   H+ [periplasm] + D-Alanine [periplasm] → H+ [cytosol] + D-Alanine [cytosol]
   Rhea 28903, 28904; MetaNetX MNXR97135

20. Deoxy D ribose transport via proton symport periplasm
   H+ [periplasm] + Deoxyribose [periplasm] ⇌ H+ [cytosol] + Deoxyribose [cytosol]
   MetaNetX MNXR97784

21. Ethanesulfonate transport via ABC system (periplasm), EC 3.6.3.-, 3.6.3.36
   ATP [cytosol] + H2O [cytosol] + Ethanesulfonate [periplasm] → ADP [cytosol] + Phosphate [cytosol] + H+ [cytosol] + Ethanesulfonate [cytosol]
   Genes: G_PA14_19540 and G_PA14_19580 and G_PA14_19570
   MetaNetX MNXR97977

22. Ethanol reversible transport via diffusion (periplasm)
   Ethanol [periplasm] ⇌ Ethanol [cytosol]
   Genes: G_PA_s0001
   Rhea 35267, 35268; MetaNetX MNXR97980

23. Enterochelin transport2 via ABC system periplasm
   ATP [cytosol] + H2O [cytosol] + Enterochelin [cytosol] → ADP [cytosol] + Phosphate [cytosol] + H+ [cytosol] + Enterochelin [periplasm]
   MetaNetX MNXR99542

24. Enterochelin transport (secretion)
   H+ [periplasm] + Enterochelin [cytosol] → H+ [cytosol] + Enterochelin [periplasm]
   Genes: G_PA14_61170
   Rhea 29435, 29436; MetaNetX MNXR99550

25. Sn-glycerol-3-phosphocholine transport via ABC system (periplasm)
   ATP [cytosol] + H2O [cytosol] + Sn-Glycero-3-phosphocholine [periplasm] → ADP [cytosol] + Phosphate [cytosol] + H+ [cytosol] + Sn-Glycero-3-phosphocholine [cytosol]
   MetaNetX MNXR99873

26. Sn-glycerol-3-phosphoethanolamine transport via ABC system (periplasm)
   ATP [cytosol] + H2O [cytosol] + Sn-Glycero-3-phosphoethanolamine [periplasm] → ADP [cytosol] + Phosphate [cytosol] + H+ [cytosol] + Sn-Glycero-3-phosphoethanolamine [cytosol]
   MetaNetX MNXR99883

27. Sn-glycerol-3-phosphoglycerol transport via ABC system (periplasm)
   ATP [cytosol] + H2O [cytosol] + Glycerophosphoglycerol [periplasm] → ADP [cytosol] + Phosphate [cytosol] + H+ [cytosol] + Glycerophosphoglycerol [cytosol]
   MetaNetX MNXR99885

28. Sn-glycerol-3-phosphoethanolamine transport via ABC system (periplasm)
   ATP [cytosol] + H2O [cytosol] + Sn-Glycero-3-phospho-1-inositol [periplasm] → ADP [cytosol] + Phosphate [cytosol] + H+ [cytosol] + Sn-Glycero-3-phospho-1-inositol [cytosol]
   MetaNetX MNXR99887

29. Sn-glycerol-3-phosphoserine transport via ABC system (periplasm)
   ATP [cytosol] + H2O [cytosol] + Glycerophosphoserine [periplasm] → ADP [cytosol] + Phosphate [cytosol] + H+ [cytosol] + Glycerophosphoserine [cytosol]
   MetaNetX MNXR99892

30. D-galactose transport via ABC system (periplasm), EC 3.6.3.17
   ATP [cytosol] + H2O [cytosol] + D-Galactose [periplasm] → ADP [cytosol] + Phosphate [cytosol] + H+ [cytosol] + D-Galactose [cytosol]
   MetaNetX MNXR100023

31. D-galacturonate transport via proton symport, reversible (periplasm)
   H+ [periplasm] + D-Galacturonate [periplasm] ⇌ H+ [cytosol] + D-Galacturonate [cytosol]
   Genes: G_PA14_52810 and G_PA14_52840 and G_PA14_52820
   MetaNetX MNXR100020

32. D-glucose transport via ABC system (periplasm), EC 3.6.3.17
   ATP [cytosol] + H2O [cytosol] + D-Glucose [periplasm] → ADP [cytosol] + Phosphate [cytosol] + D-Glucose [cytosol] + H+ [cytosol]
   Genes: G_PA14_22980 and G_PA14_22990 and G_PA14_23000 and G_PA14_23010
   MetaNetX MNXR100236

33. D-glucuronate transport via proton symport, reversible (periplasm)
   H+ [periplasm] + D-Glucuronate [periplasm] ⇌ H+ [cytosol] + D-Glucuronate [cytosol]
   Genes: G_PA14_52810 and G_PA14_52840 and G_PA14_52820
   Rhea 28956, 28957; MetaNetX MNXR100234

34. Glycine betaine transport via proton symport (periplasm)
   H+ [periplasm] + Glycine betaine [periplasm] → H+ [cytosol] + Glycine betaine [cytosol]
   MetaNetX MNXR100315

35. Glycine transport in via sodium symport (periplasm)
   Sodium [periplasm] + Glycine [periplasm] → Sodium [cytosol] + Glycine [cytosol]
   Genes: G_PA14_35460
   MetaNetX MNXR100351

36. H2O transport via diffusion (periplasm)
   H2O [periplasm] ⇌ H2O [cytosol]
   Genes: G_PA_s0001
   Rhea 29670, 29667; MetaNetX MNXR98641

37. Hydrogen transport diffusion (periplasm)
   H2 [periplasm] ⇌ H2 [cytosol]
   MetaNetX MNXR100495

38. L-homoserineserine efflux via proton symport
   H+ [periplasm] + L-Homoserine [cytosol] → H+ [cytosol] + L-Homoserine [periplasm]
   Genes: G_PA14_46700 or G_PA14_69310
   Rhea 29003, 29004; MetaNetX MNXR100676

39. L-isoleucine transport via ABC system (periplasm)
   ATP [cytosol] + H2O [cytosol] + L-Isoleucine [periplasm] → ADP [cytosol] + Phosphate [cytosol] + H+ [cytosol] + L-Isoleucine [cytosol]
   Genes: (G_PA14_50560 and G_PA14_50550 and G_PA14_50540 and G_PA14_50530 and G_PA14_50520) or (G_PA14_64860 and G_PA14_64870 and G_PA14_64890 and G_PA14_64900 and G_PA14_64880) or G_PA14_14100
   Rhea 29819, 29820; MetaNetX MNXR100821

40. L-isoleucine reversible transport via proton symport (periplasm)
   H+ [periplasm] + L-Isoleucine [periplasm] ⇌ H+ [cytosol] + L-Isoleucine [cytosol]
   Genes: G_PA14_43920
   MetaNetX MNXR100822

41. Isethionate transport via ABC system (periplasm), EC 3.6.3.-, 3.6.3.36
   ATP [cytosol] + H2O [cytosol] + Isethionic acid [periplasm] → ADP [cytosol] + Phosphate [cytosol] + H+ [cytosol] + Isethionic acid [cytosol]
   Genes: G_PA14_19540 and G_PA14_19580 and G_PA14_19570
   MetaNetX MNXR100880

42. L-leucine transport via ABC system (periplasm)
   ATP [cytosol] + H2O [cytosol] + L-Leucine [periplasm] → ADP [cytosol] + Phosphate [cytosol] + H+ [cytosol] + L-Leucine [cytosol]
   Genes: (G_PA14_50560 and G_PA14_50550 and G_PA14_50540 and G_PA14_50530 and G_PA14_50520) or G_PA14_14100 or (G_PA14_64860 and G_PA14_64870 and G_PA14_64890 and G_PA14_64900 and G_PA14_64880)
   Rhea 29807, 29808; MetaNetX MNXR101054

43. L-leucine reversible transport via proton symport (periplasm)
   H+ [periplasm] + L-Leucine [periplasm] ⇌ H+ [cytosol] + L-Leucine [cytosol]
   Genes: G_PA14_43920
   MetaNetX MNXR101055

44. Melibiose transport in via symport (periplasm)
   H+ [periplasm] + Melibiose [periplasm] → H+ [cytosol] + Melibiose [cytosol]
   MetaNetX MNXR138587

45. Methanol reversible transport via diffusion (periplasm)
   Methanol [periplasm] ⇌ Methanol [cytosol]
   Genes: G_PA_s0001
   Rhea 34871, 34872; MetaNetX MNXR101464

46. Methanesulfonate transport via ABC system (periplasm), EC 3.6.3.-, 3.6.3.36
   ATP [cytosol] + H2O [cytosol] + Methanesulfonate [periplasm] → ADP [cytosol] + Phosphate [cytosol] + H+ [cytosol] + Methanesulfonate [cytosol]
   Genes: G_PA14_19540 and G_PA14_19580 and G_PA14_19570
   MetaNetX MNXR101741

47. Ammonium transport out via K+ antiport (periplasm)
   Ammonium [periplasm] + Potassium [cytosol] → Ammonium [cytosol] + Potassium [periplasm]
   Genes: G_PA14_69795 or G_PA14_24780
   MetaNetX MNXR101952

48. Phosphatidate transport via ABC system (n-C12:0, periplasm), EC 3.6.3.-
   ATP [cytosol] + H2O [cytosol] + 1,2-didodecanoyl-sn-glycerol 3-phosphate [cytosol] → ADP [cytosol] + Phosphate [cytosol] + H+ [cytosol] + 1,2-didodecanoyl-sn-glycerol 3-phosphate [periplasm]
   Genes: G_PA14_66080
   MetaNetX MNXR102304

49. Phosphatidate transport via ABC system (n-C14:0, periplasm), EC 3.6.3.-
   ATP [cytosol] + H2O [cytosol] + 1,2-ditetradecanoyl-sn-glycerol 3-phosphate [cytosol] → ADP [cytosol] + Phosphate [cytosol] + H+ [cytosol] + 1,2-ditetradecanoyl-sn-glycerol 3-phosphate [periplasm]
   Genes: G_PA14_66080
   MetaNetX MNXR102305

50. Phosphatidate transport via ABC system (n-C14:1, periplasm), EC 3.6.3.-
   ATP [cytosol] + H2O [cytosol] + 1,2-ditetradec-7-enoyl-sn-glycerol 3-phosphate [cytosol] → ADP [cytosol] + Phosphate [cytosol] + H+ [cytosol] + 1,2-ditetradec-7-enoyl-sn-glycerol 3-phosphate [periplasm]
   Genes: G_PA14_66080
   MetaNetX MNXR102306

51. Phosphatidate transport via ABC system (n-C16:0, periplasm), EC 3.6.3.-
   ATP [cytosol] + H2O [cytosol] + 1,2-dihexadecanoyl-sn-glycerol 3-phosphate [cytosol] → ADP [cytosol] + Phosphate [cytosol] + H+ [cytosol] + 1,2-dihexadecanoyl-sn-glycerol 3-phosphate [periplasm]
   Genes: G_PA14_66080
   MetaNetX MNXR102307

52. Phosphatidate transport via ABC system (n-C16:1, periplasm), EC 3.6.3.-
   ATP [cytosol] + H2O [cytosol] + 1,2-dihexadec-9-enoyl-sn-glycerol 3-phosphate [cytosol] → ADP [cytosol] + Phosphate [cytosol] + H+ [cytosol] + 1,2-dihexadec-9-enoyl-sn-glycerol 3-phosphate [periplasm]
   Genes: G_PA14_66080
   MetaNetX MNXR102308

53. Phosphatidate transport via ABC system (n-C18:0, periplasm), EC 3.6.3.-
   ATP [cytosol] + H2O [cytosol] + 1,2-dioctadecanoyl-sn-glycerol 3-phosphate [cytosol] → ADP [cytosol] + Phosphate [cytosol] + H+ [cytosol] + 1,2-dioctadecanoyl-sn-glycerol 3-phosphate [periplasm]
   Genes: G_PA14_66080
   MetaNetX MNXR102309

54. Phosphatidate transport via ABC system (n-C18:1, periplasm), EC 3.6.3.-
   ATP [cytosol] + H2O [cytosol] + 1,2-dioctadec-11-enoyl-sn-glycerol 3-phosphate [cytosol] → ADP [cytosol] + Phosphate [cytosol] + H+ [cytosol] + 1,2-dioctadec-11-enoyl-sn-glycerol 3-phosphate [periplasm]
   Genes: G_PA14_66080
   MetaNetX MNXR102310

55. Phenylacetic acid transport via sodium symport MSF
   Sodium [periplasm] + Phenylacetic acid [periplasm] ⇌ Sodium [cytosol] + Phenylacetic acid [cytosol]
   Genes: G_PA14_22350
   MetaNetX MNXR102322

56. Phosphatidylethanolamine transport via ABC system (n-C12:0, periplasm), EC 3.6.3.-
   ATP [cytosol] + H2O [cytosol] + Phosphatidylethanolamine (didodecanoyl, n-C12:0) [cytosol] → ADP [cytosol] + Phosphate [cytosol] + H+ [cytosol] + Phosphatidylethanolamine (didodecanoyl, n-C12:0) [periplasm]
   Genes: G_PA14_66080
   MetaNetX MNXR102441

57. Phosphatidylethanolamine transport via ABC system (n-C14:0, periplasm)
   ATP [cytosol] + H2O [cytosol] + Phosphatidylethanolamine (ditetradecanoyl, n-C14:0) [cytosol] → ADP [cytosol] + Phosphate [cytosol] + H+ [cytosol] + Phosphatidylethanolamine (ditetradecanoyl, n-C14:0) [periplasm]
   Genes: G_PA14_49970
   MetaNetX MNXR102442

58. Phosphatidylethanolamine transport via ABC system (n-C14:1, periplasm)
   ATP [cytosol] + H2O [cytosol] + Phosphatidylethanolamine (ditetradec-7-enoyl, n-C14:1) [cytosol] → ADP [cytosol] + Phosphate [cytosol] + H+ [cytosol] + Phosphatidylethanolamine (ditetradec-7-enoyl, n-C14:1) [periplasm]
   Genes: G_PA14_49970
   MetaNetX MNXR102443

59. Phosphatidylethanolamine transport via ABC system (n-C16:0, periplasm), EC 3.6.3.-
   ATP [cytosol] + H2O [cytosol] + Phosphatidylethanolamine (dihexadecanoyl, n-C16:0) [cytosol] → ADP [cytosol] + Phosphate [cytosol] + H+ [cytosol] + Phosphatidylethanolamine (dihexadecanoyl, n-C16:0) [periplasm]
   Genes: G_PA14_66080
   MetaNetX MNXR102444

60. Phosphatidylethanolamine transport via ABC system (n-C16:1, periplasm), EC 3.6.3.-
   ATP [cytosol] + H2O [cytosol] + Phosphatidylethanolamine (dihexadec-9enoyl, n-C16:1) [cytosol] → ADP [cytosol] + Phosphate [cytosol] + H+ [cytosol] + Phosphatidylethanolamine (dihexadec-9enoyl, n-C16:1) [periplasm]
   Genes: G_PA14_66080
   MetaNetX MNXR102445

61. Phosphatidylethanolamine transport via ABC system (n-C18:0, periplasm), EC 3.6.3.-
   ATP [cytosol] + H2O [cytosol] + Phosphatidylethanolamine (dioctadecanoyl, n-C18:0) [cytosol] → ADP [cytosol] + Phosphate [cytosol] + H+ [cytosol] + Phosphatidylethanolamine (dioctadecanoyl, n-C18:0) [periplasm]
   Genes: G_PA14_66080
   MetaNetX MNXR102450

62. Phosphatidylethanolamine transport via ABC system (n-C18:1, periplasm), EC 3.6.3.-
   ATP [cytosol] + H2O [cytosol] + Phosphatidylethanolamine (dioctadec-11-enoyl, n-C18:1) [cytosol] → ADP [cytosol] + Phosphate [cytosol] + H+ [cytosol] + Phosphatidylethanolamine (dioctadec-11-enoyl, n-C18:1) [periplasm]
   Genes: G_PA14_66080
   MetaNetX MNXR102459

63. Phosphatidylglycerol transport via ABC system (n-C12:0, periplasm)
   ATP [cytosol] + H2O [cytosol] + Phosphatidylglycerol (didodecanoyl, n-C12:0) [cytosol] → ADP [cytosol] + Phosphate [cytosol] + H+ [cytosol] + Phosphatidylglycerol (didodecanoyl, n-C12:0) [periplasm]
   Genes: G_PA14_49970
   MetaNetX MNXR102516

64. Phosphatidylglycerol transport via ABC system (n-C14:0, periplasm)
   ATP [cytosol] + H2O [cytosol] + Phosphatidylglycerol (ditetradecanoyl, n-C14:0) [cytosol] → ADP [cytosol] + Phosphate [cytosol] + H+ [cytosol] + Phosphatidylglycerol (ditetradecanoyl, n-C14:0) [periplasm]
   Genes: G_PA14_49970
   MetaNetX MNXR102517

65. Phosphatidylglycerol transport via ABC system (n-C14:1, periplasm)
   ATP [cytosol] + H2O [cytosol] + Phosphatidylglycerol (ditetradec-7-enoyl, n-C14:1) [cytosol] → ADP [cytosol] + Phosphate [cytosol] + H+ [cytosol] + Phosphatidylglycerol (ditetradec-7-enoyl, n-C14:1) [periplasm]
   Genes: G_PA14_49970
   MetaNetX MNXR102518

66. Phosphatidylglycerol transport via ABC system (n-C16:0, periplasm), EC 3.6.3.-
   ATP [cytosol] + H2O [cytosol] + Phosphatidylglycerol (dihexadecanoyl, n-C16:0) [cytosol] → ADP [cytosol] + Phosphate [cytosol] + H+ [cytosol] + Phosphatidylglycerol (dihexadecanoyl, n-C16:0) [periplasm]
   Genes: G_PA14_66080
   MetaNetX MNXR102519

67. Phosphatidylglycerol transport via ABC system (n-C16:1, periplasm), EC 3.6.3.-
   ATP [cytosol] + H2O [cytosol] + Phosphatidylglycerol (dihexadec-9-enoyl, n-C16:1) [cytosol] → ADP [cytosol] + Phosphate [cytosol] + H+ [cytosol] + Phosphatidylglycerol (dihexadec-9-enoyl, n-C16:1) [periplasm]
   Genes: G_PA14_66080
   MetaNetX MNXR102520

68. Phosphatidylglycerol transport via ABC system (n-C18:0, periplasm), EC 3.6.3.-
   ATP [cytosol] + H2O [cytosol] + Phosphatidylglycerol (dioctadecanoyl, n-C18:0) [cytosol] → ADP [cytosol] + Phosphate [cytosol] + H+ [cytosol] + Phosphatidylglycerol (dioctadecanoyl, n-C18:0) [periplasm]
   Genes: G_PA14_66080
   MetaNetX MNXR102521

69. Phosphatidylglycerol transport via ABC system (n-C18:1, periplasm), EC 3.6.3.-
   ATP [cytosol] + H2O [cytosol] + Phosphatidylglycerol (dioctadec-11-enoyl, n-C18:1) [cytosol] → ADP [cytosol] + Phosphate [cytosol] + H+ [cytosol] + Phosphatidylglycerol (dioctadec-11-enoyl, n-C18:1) [periplasm]
   Genes: G_PA14_66080
   MetaNetX MNXR102524

70. Phosphatidylglycerophosphate transport via ABC system (n-C12:0, periplasm), EC 3.6.3.-
   ATP [cytosol] + H2O [cytosol] + Phosphatidylglycerophosphate (didodecanoyl, n-C12:0) [cytosol] → ADP [cytosol] + Phosphate [cytosol] + H+ [cytosol] + Phosphatidylglycerophosphate (didodecanoyl, n-C12:0) [periplasm]
   Genes: G_PA14_66080
   MetaNetX MNXR102550

71. Phosphatidylglycerophosphate transport via ABC system (n-C14:0, periplasm), EC 3.6.3.-
   ATP [cytosol] + H2O [cytosol] + Phosphatidylglycerophosphate (ditetradecanoyl, n-C14:0) [cytosol] → ADP [cytosol] + Phosphate [cytosol] + H+ [cytosol] + Phosphatidylglycerophosphate (ditetradecanoyl, n-C14:0) [periplasm]
   Genes: G_PA14_66080
   MetaNetX MNXR102551

72. Phosphatidylglycerophosphate transport via ABC system (n-C14:1, periplasm), EC 3.6.3.-
   ATP [cytosol] + H2O [cytosol] + Phosphatidylglycerophosphate (ditetradec-7-enoyl, n-C14:1) [cytosol] → ADP [cytosol] + Phosphate [cytosol] + H+ [cytosol] + Phosphatidylglycerophosphate (ditetradec-7-enoyl, n-C14:1) [periplasm]
   Genes: G_PA14_66080
   MetaNetX MNXR102552

73. Phosphatidylglycerophosphate transport via ABC system (n-C16:0, periplasm), EC 3.6.3.-
   ATP [cytosol] + H2O [cytosol] + Phosphatidylglycerophosphate (dihexadecanoyl, n-C16:0) [cytosol] → ADP [cytosol] + Phosphate [cytosol] + H+ [cytosol] + Phosphatidylglycerophosphate (dihexadecanoyl, n-C16:0) [periplasm]
   Genes: G_PA14_66080
   MetaNetX MNXR102553

74. Phosphatidylglycerophosphate transport via ABC system (n-C16:1, periplasm), EC 3.6.3.-
   ATP [cytosol] + H2O [cytosol] + Phosphatidylglycerophosphate (dihexadec-9-enoyl, n-C16:1) [cytosol] → ADP [cytosol] + Phosphate [cytosol] + H+ [cytosol] + Phosphatidylglycerophosphate (dihexadec-9-enoyl, n-C16:1) [periplasm]
   Genes: G_PA14_66080
   MetaNetX MNXR102554

75. Phosphatidylglycerophosphate transport via ABC system (n-C18:0, periplasm), EC 3.6.3.-
   ATP [cytosol] + H2O [cytosol] + Phosphatidylglycerophosphate (dioctadecanoyl, n-C18:0) [cytosol] → ADP [cytosol] + Phosphate [cytosol] + H+ [cytosol] + Phosphatidylglycerophosphate (dioctadecanoyl, n-C18:0) [periplasm]
   Genes: G_PA14_66080
   MetaNetX MNXR102555

76. Phosphatidylglycerophosphate transport via ABC system (n-C18:1, periplasm), EC 3.6.3.-
   ATP [cytosol] + H2O [cytosol] + Phosphatidylglycerophosphate (dioctadec-11-enoyl, n-C18:1) [cytosol] → ADP [cytosol] + Phosphate [cytosol] + H+ [cytosol] + Phosphatidylglycerophosphate (dioctadec-11-enoyl, n-C18:1) [periplasm]
   Genes: G_PA14_66080
   MetaNetX MNXR102558

77. Protoheme transport via ABC system (periplasm), EC 3.6.3.41
   ATP [cytosol] + H2O [cytosol] + Protoheme [cytosol] → ADP [cytosol] + Phosphate [cytosol] + H+ [cytosol] + Protoheme [periplasm]
   Genes: G_PA14_45380 and G_PA14_45370 and G_PA14_45350
   Rhea 19261, 19262; MetaNetX MNXR102624

78. L-phenylalanine reversible transport via proton symport (periplasm)
   H+ [periplasm] + L-Phenylalanine [periplasm] ⇌ H+ [cytosol] + L-Phenylalanine [cytosol]
   Genes: G_PA14_53050 or G_PA14_53050
   Rhea 28923, 28924; MetaNetX MNXR102635

79. 3-phenylpropionate transport via proton symport, reversible (periplasm)
   H+ [periplasm] + Phenylpropanoate [periplasm] ⇌ H+ [cytosol] + Phenylpropanoate [cytosol]
   Genes: G_PA14_42750
   MetaNetX MNXR103135

80. L-Prolinylglycine (Pro-Gly) transport via ABC system (periplasm)
   ATP [cytosol] + H2O [cytosol] + L-Prolinylglycine [periplasm] → ADP [cytosol] + Phosphate [cytosol] + H+ [cytosol] + L-Prolinylglycine [cytosol]
   Genes: (G_PA14_58420 or G_PA14_58350) and G_PA14_58440 and G_PA14_58450 and G_PA14_58470 and G_PA14_58490
   MetaNetX MNXR103190

81. Na+/Proline-L symporter (periplasm)
   Sodium [periplasm] + L-Proline [periplasm] → Sodium [cytosol] + L-Proline [cytosol]
   Genes: G_PA14_54150
   Rhea 28967, 28968; MetaNetX MNXR103197

82. Putrescine transport via ABC system (periplasm), EC 3.6.3.31
   ATP [cytosol] + H2O [cytosol] + Putrescine [periplasm] → ADP [cytosol] + Phosphate [cytosol] + H+ [cytosol] + Putrescine [cytosol]
   Genes: (G_PA14_07870 and G_PA14_07860 and G_PA14_07890 and G_PA14_07900 and G_PA14_07870) or (G_PA14_03930 and G_PA14_03940 and G_PA14_03950 and G_PA14_03960) or (G_PA14_03920 and G_PA14_03940 and G_PA14_03950 and G_PA14_03960) or (G_PA14_03940 and G_PA14_03950 and G_PA14_03960) or (G_PA14_03940 and G_PA14_03950 and G_PA14_03960) or (G_PA14_29090 and G_PA14_03940 and G_PA14_03950 and G_PA14_03960) or (G_PA14_21910 and G_PA14_21930 and G_PA14_21920 and G_PA14_21960)
   Rhea 29995, 29996; MetaNetX MNXR103338

83. Salmochelin S4 transport via ABC system periplasm
   ATP [cytosol] + H2O [cytosol] + Salmochelin-S4 [cytosol] → ADP [cytosol] + Phosphate [cytosol] + H+ [cytosol] + Salmochelin-S4 [periplasm]
   MetaNetX MNXR104260

84. L-serine via sodium symport (periplasm)
   Sodium [periplasm] + L-Serine [periplasm] → Sodium [cytosol] + L-Serine [cytosol]
   Genes: G_PA14_38110
   Rhea 29575, 29576; MetaNetX MNXR104346

85. Sulfite transport via ABC system (periplasm), EC 3.6.3.25
   ATP [cytosol] + H2O [cytosol] + Sulfite [periplasm] → ADP [cytosol] + Phosphate [cytosol] + H+ [cytosol] + Sulfite [cytosol]
   Genes: (G_PA14_03650 and G_PA14_03680 and G_PA14_03670 and G_PA14_45110) or (G_PA14_03650 and G_PA14_03700 and G_PA14_03680 and G_PA14_03670)
   MetaNetX MNXR104458

86. Spermidine transport via ABC system (periplasm), EC 3.6.3.31
   ATP [cytosol] + H2O [cytosol] + Spermidine [periplasm] → ADP [cytosol] + Phosphate [cytosol] + H+ [cytosol] + Spermidine [cytosol]
   Genes: (G_PA14_07870 and G_PA14_07860 and G_PA14_07890 and G_PA14_07900 and G_PA14_07870) or (G_PA14_03930 and G_PA14_03940 and G_PA14_03950 and G_PA14_03960) or (G_PA14_03920 and G_PA14_03940 and G_PA14_03950 and G_PA14_03960) or (G_PA14_03940 and G_PA14_03950 and G_PA14_03960) or (G_PA14_03940 and G_PA14_03950 and G_PA14_03960) or (G_PA14_29090 and G_PA14_03940 and G_PA14_03950 and G_PA14_03960) or (G_PA14_21910 and G_PA14_21930 and G_PA14_21920 and G_PA14_21960)
   Rhea 29999, 30000; MetaNetX MNXR104494

87. Sulfoacetate transport via ABC system (periplasm), EC 3.6.3.-, 3.6.3.36
   ATP [cytosol] + H2O [cytosol] + Sulfoacetate [periplasm] → ADP [cytosol] + Phosphate [cytosol] + H+ [cytosol] + Sulfoacetate [cytosol]
   Genes: G_PA14_19540 and G_PA14_19580 and G_PA14_19570
   MetaNetX MNXR104645

88. Taurine transport via ABC system (periplasm), EC 3.6.3.36, 3.6.3.-
   ATP [cytosol] + H2O [cytosol] + Taurine [periplasm] → ADP [cytosol] + Phosphate [cytosol] + H+ [cytosol] + Taurine [cytosol]
   Genes: G_PA14_19540 and G_PA14_19580 and G_PA14_19570
   Rhea 14613, 14614; MetaNetX MNXR104732

89. L-tyrosine reversible transport via proton symport (periplasm)
   H+ [periplasm] + L-Tyrosine [periplasm] ⇌ H+ [cytosol] + L-Tyrosine [cytosol]
   Genes: G_PA14_53050 or G_PA14_53050
   Rhea 28875, 28876; MetaNetX MNXR105003

90. Uridine transport in via proton symport (periplasm)
   H+ [periplasm] + Uridine [periplasm] ⇌ H+ [cytosol] + Uridine [cytosol]
   Rhea 29951, 29952; MetaNetX MNXR105166

91. L-valine transport via ABC system (periplasm)
   ATP [cytosol] + H2O [cytosol] + L-Valine [periplasm] → ADP [cytosol] + Phosphate [cytosol] + H+ [cytosol] + L-Valine [cytosol]
   Genes: (G_PA14_50560 and G_PA14_50550 and G_PA14_50540 and G_PA14_50530 and G_PA14_50520) or (G_PA14_64860 and G_PA14_64870 and G_PA14_64890 and G_PA14_64900 and G_PA14_64880)
   Rhea 29803, 29804; MetaNetX MNXR105187

92. L-valine reversible transport via proton symport (periplasm)
   H+ [periplasm] + L-Valine [periplasm] ⇌ H+ [cytosol] + L-Valine [cytosol]
   Genes: G_PA14_43920
   MetaNetX MNXR105188

93. Xanthine transport in via proton symport (periplasm)
   H+ [periplasm] + Xanthine [periplasm] → H+ [cytosol] + Xanthine [cytosol]
   Genes: G_PA14_61480
   Rhea 29663, 29664; MetaNetX MNXR105227

94. Pyruvate reversible transport via proton symport (periplasm)
   H+ [periplasm] + Pyruvate [periplasm] ⇌ H+ [cytosol] + Pyruvate [cytosol]
   MetaNetX MNXR103385

95. Cobinamide transport via ABC system (uptake, periplasm), EC 3.6.3.33, 3.6.3.34
   ATP [cytosol] + H2O [cytosol] + Cobinamide [periplasm] → ADP [cytosol] + Phosphate [cytosol] + H+ [cytosol] + Cobinamide [cytosol]
   Genes: G_PA14_11530 and G_PA14_62280 and G_PA14_62290
   MetaNetX MNXR96467

96. KDO(2)-lipid IV A transport via ABC system (periplasm), EC 3.6.3.-
   ATP [cytosol] + H2O [cytosol] + Pseudomonas aeruginosa KDO2-lipidA [cytosol] → ADP [cytosol] + Phosphate [cytosol] + H+ [cytosol] + Pseudomonas aeruginosa KDO2-lipidA [periplasm]
   Genes: G_PA14_66080
   Rhea 35247, 35248; MetaNetX MNXR100899

97. Butanediol  pasive diffusion
   R R 2 3 Butanediol [periplasm] ⇌ R R 2 3 Butanediol [cytosol]

98. H2s transport (periplasm)
   Hydrogen sulfide [cytosol] → Hydrogen sulfide [periplasm]
   MetaNetX MNXR100494

99. L-methionine transport via ABC system (periplasm)
   ATP [cytosol] + H2O [cytosol] + L-Methionine [periplasm] → ADP [cytosol] + Phosphate [cytosol] + H+ [cytosol] + L-Methionine [cytosol]
   Genes: G_PA14_72630 and G_PA14_72620 and G_PA14_72640
   Rhea 29779, 29780; MetaNetX MNXR101489

100. Phosphate transport in via three Na+ symporter (periplasm)
   Phosphate [cytosol] + 3 Sodium [cytosol] → Phosphate [periplasm] + 3 Sodium [periplasm]
   Genes: G_PA14_72230
   MetaNetX MNXR102874

101. Uracil transport in via proton symport (periplasm)
   H+ [periplasm] + Uracil [periplasm] → H+ [cytosol] + Uracil [cytosol]
   Genes: G_PA14_61480
   Rhea 29239, 29240; MetaNetX MNXR105148

102. Shikimate transport in via proton symport (periplasm)
   H+ [periplasm] + Shikimate [periplasm] → H+ [cytosol] + Shikimate [cytosol]
   Rhea 28971, 28972; MetaNetX MNXR104393

103. Adenosine transport in via proton symport (periplasm)
   H+ [periplasm] + Adenosine [periplasm] → H+ [cytosol] + Adenosine [cytosol]
   Rhea 29987, 29988; MetaNetX MNXR95461

104. Na+/Propionate symporter (periplasm)
   Sodium [periplasm] + Propionate (n-C3:0) [periplasm] → Sodium [cytosol] + Propionate (n-C3:0) [cytosol]
   MetaNetX MNXR103093

105. OxalateH antiporter  periplasm
   H+ [periplasm] + Oxalate [cytosol] → H+ [cytosol] + Oxalate [periplasm]

106. Sucrose transport via PEP:Pyr  (periplasm)
   Phosphoenolpyruvate [cytosol] + Sucrose [periplasm] → Pyruvate [cytosol] + Sucrose 6-phosphate [cytosol]

107. Toluene transport via diffusion
   Toluene [periplasm] ⇌ Toluene [cytosol]

108. Glutathione export via ABC system (cytoplasm to periplasm)
   ATP [cytosol] + H2O [cytosol] + Reduced glutathione [cytosol] → ADP [cytosol] + Phosphate [cytosol] + H+ [cytosol] + Reduced glutathione [periplasm]
   Rhea 29790, 29791; MetaNetX MNXR100447

109. Reduced glutathione via ABC system (periplasm)
   ATP [cytosol] + H2O [cytosol] + Reduced glutathione [periplasm] → ADP [cytosol] + Phosphate [cytosol] + H+ [cytosol] + Reduced glutathione [cytosol]
   Rhea 29790, 29791; MetaNetX MNXR100448

110. L-lysine transport via ABC system (periplasm), EC 3.6.3.21, 3.6.3.-
   ATP [cytosol] + H2O [cytosol] + L-Lysine [periplasm] → ADP [cytosol] + Phosphate [cytosol] + H+ [cytosol] + L-Lysine [cytosol]
   Genes: (G_PA14_26210 and G_PA14_52770 and G_PA14_52780 and G_PA14_52790) or (G_PA14_68090 and G_PA14_68080 and G_PA14_68070 and G_PA14_68060)
   Rhea 29887, 29888; MetaNetX MNXR101265

111. L-lysine transport out via proton antiport (cytoplasm to periplasm)
   H+ [periplasm] + L-Lysine [cytosol] → H+ [cytosol] + L-Lysine [periplasm]
   Genes: G_PA14_56770
   MetaNetX MNXR101267

112. L-threonine transport via ABC system (periplasm)
   ATP [cytosol] + H2O [cytosol] + L-Threonine [periplasm] → ADP [cytosol] + Phosphate [cytosol] + H+ [cytosol] + L-Threonine [cytosol]
   Genes: G_PA14_50560 and G_PA14_50550 and G_PA14_50540 and G_PA14_50530 and G_PA14_50520
   MetaNetX MNXR104849

113. L-threonine efflux transport via proton antiport (periplasm)
   H+ [periplasm] + L-Threonine [cytosol] → H+ [cytosol] + L-Threonine [periplasm]
   Genes: G_PA14_46700
   Rhea 28995, 28996; MetaNetX MNXR104851

114. L-threonine  via sodium symport (periplasm)
   Sodium [periplasm] + L-Threonine [periplasm] → Sodium [cytosol] + L-Threonine [cytosol]
   Genes: G_PA14_38110
   MetaNetX MNXR104842

Genes: G_PA14_21750, G_PA14_22350, G_PA14_62440, G_PA14_09180, G_PA14_64280, G_PA14_58420, G_PA14_58350, G_PA14_58440, G_PA14_58450, G_PA14_58470, G_PA14_58490, G_PA14_35460, G_PA14_26210, G_PA14_52770, G_PA14_52780, G_PA14_52790, G_PA14_68300, G_PA14_19540, G_PA14_19580, G_PA14_19570, G_PA_s0001, G_PA14_03650, G_PA14_03700, G_PA14_03680, G_PA14_03670, G_PA14_45110, G_PA14_63190, G_PA14_61170, G_PA14_52810, G_PA14_52840, G_PA14_52820, G_PA14_22980, G_PA14_22990, G_PA14_23000, G_PA14_23010, G_PA14_46700, G_PA14_69310, G_PA14_50560, G_PA14_50550, G_PA14_50540, G_PA14_50530, G_PA14_50520, G_PA14_64860, G_PA14_64870, G_PA14_64890, G_PA14_64900, G_PA14_64880, G_PA14_14100, G_PA14_43920, G_PA14_68090, G_PA14_68080, G_PA14_68070, G_PA14_68060, G_PA14_56770, G_PA14_69795, G_PA14_24780, G_PA14_66080, G_PA14_49970, G_PA14_45380, G_PA14_45370, G_PA14_45350, G_PA14_53050, G_PA14_42750, G_PA14_54150, G_PA14_07870, G_PA14_07860, G_PA14_07890, G_PA14_07900, G_PA14_03930, G_PA14_03940, G_PA14_03950, G_PA14_03960, G_PA14_03920, G_PA14_29090, G_PA14_21910, G_PA14_21930, G_PA14_21920, G_PA14_21960, G_PA14_38110, G_PA14_61480, G_PA14_11530, G_PA14_62280, G_PA14_62290, G_PA14_72630, G_PA14_72620, G_PA14_72640, G_PA14_72230

Subsystem: Transport, Inner Membrane